# Sulfur relay system - Ehrlichia chaffeensis Arkansas
KEGG pathway ech04122
Organism: Ehrlichia chaffeensis Arkansas (Prokaryotes > Bacteria > Alphaproteobacteria > Ehrlichia)
Projected from a reference pathway through KEGG orthologs, so not all of it need apply to this organism.
Class: Genetic Information Processing > Folding, sorting and degradation

Ubiquitin and ubiquitin-like proteins (Ubls) are signalling messengers that control many cellular functions, such as cell proliferation, apoptosis, and DNA repair. It is suggested that Ub-protein modification evolved from prokaryotic sulfurtransfer systems. Molybdenum cofactor (Moco) and thiamin are sulfur-containing cofactors whose biosynthesis includes a key sulfur transfer step that uses unique sulfur carrier proteins, MoaD and ThiS. Ubiquitin, MoaD, and ThiS are all structurally related proteins whose C-termini are activated through adenylation by homologous E1-like enzymes. s2T biosynthesis may share similar chemistry with Moco and thiamin synthesis. In Saccharomyces cerevisiae, Urm1 and Uba4 function as part of a ubl protein conjugation system, though they have sequence homology to bacterial sulfur-transfer enzymes and the ability to function in sulfur transfer.

## Genes
* trmU (ECH_0872): tRNA (5-methylaminomethyl-2-thiouridylate)-methyltransferase [K00566; EC 2.8.1.13]
* thiS (ECH_0204): sulfur carrier protein [K03154]
* ECH_0628: rrf2\/aminotransferase, class V family protein [K04487; EC 2.8.1.7]
* iscS (ECH_0629): cysteine desulfurase [K04487; EC 2.8.1.7]
